One subsystem of Model Exported from COBRA Toolbox (hongzhonglu/yeast_GEM_multi_omics_analysis), a genome-scale metabolic model of Saccharomyces cerevisiae S288C: 35 reactions and 9 genes.

1. peroxisomal acyl-CoA thioesterase
   H2O + palmitoyl-CoA -> CoA + H+ + palmitate  (cytoplasm)
   Genes: TES1 [YJR019C]

2. peroxisomal acyl-CoA thioesterase
   H2O + stearoyl-CoA -> CoA + H+ + stearate  (cytoplasm)
   Genes: TES1 [YJR019C]

3. enoyl-ACP reductase (butanoyl-ACP)
   H+ + NADPH + trans-but-2-enoyl-ACP -> NADP(+) + butanoyl-ACP  (cytoplasm)
   Genes: ETR1 [YBR026C]

4. enoyl-ACP reductase (hexanoyl-ACP)
   H+ + NADPH + trans-hex-2-enoyl-ACP -> NADP(+) + hexanoyl-ACP  (cytoplasm)
   Genes: ETR1 [YBR026C]

5. enoyl-ACP reductase (octanoyl-ACP)
   H+ + NADPH + trans-oct-2-enoyl-ACP -> NADP(+) + octanoyl-ACP  (cytoplasm)
   Genes: ETR1 [YBR026C]

6. elongase I (3-oxotetradecanoyl-CoA)
   lauroyl-CoA + malonyl-CoA + H+ -> CO2 + CoA + 3-oxotetradecanoyl-CoA  (cytoplasm)
   Genes: ELO1 [YJL196C]

7. B-ketoacyl-CoA reductase ((S)-3-hydroxytetradecanoyl-CoA)
   H+ + 3-oxotetradecanoyl-CoA + NADPH -> NADP(+) + (S)-3-hydroxytetradecanoyl-CoA  (cytoplasm)
   Genes: IFA38 [YBR159W]

8. B-hydroxyacyl-CoA dehydratase (trans-tetradec-2-enoyl-CoA)
   (S)-3-hydroxytetradecanoyl-CoA <-> H2O + trans-tetradec-2-enoyl-CoA  (cytoplasm)
   Genes: PHS1 [YJL097W]

9. trans-2-enoyl-CoA reductase (n-C14:0CoA)
   H+ + NADPH + trans-tetradec-2-enoyl-CoA -> myristoyl-CoA + NADP(+)  (cytoplasm)
   Genes: TSC13 [YDL015C]

10. elongase I (3-oxopalmitoyl-CoA)
   malonyl-CoA + H+ + myristoyl-CoA -> CO2 + CoA + 3-oxopalmitoyl-CoA  (cytoplasm)
   Genes: ELO1 [YJL196C]

11. B-ketoacyl-CoA reductase ((S)-3-hydroxypalmitoyl-CoA)
   H+ + 3-oxopalmitoyl-CoA + NADPH -> NADP(+) + (S)-3-hydroxypalmitoyl-CoA  (cytoplasm)
   Genes: IFA38 [YBR159W]

12. B-hydroxyacyl-CoA dehydratase (trans-hexadec-2-enoyl-CoA)
   (S)-3-hydroxypalmitoyl-CoA <-> H2O + trans-hexadec-2-enoyl-CoA  (cytoplasm)
   Genes: PHS1 [YJL097W]

13. trans-2-enoyl-CoA reductase (n-C16:0CoA)
   H+ + NADPH + trans-hexadec-2-enoyl-CoA -> palmitoyl-CoA + NADP(+)  (cytoplasm)
   Genes: TSC13 [YDL015C]

14. palmitoyl-CoA desaturase (n-C16:0CoA -> n-C16:1CoA), ER membrane
   H+ + palmitoyl-CoA + oxygen + NADH -> 2 H2O + palmitoleoyl-CoA(4-) + NAD  (cytoplasm)
   Genes: OLE1 [YGL055W]

15. B-ketoacyl-CoA reductase (3-hydroxyoctadecanoyl-CoA)
   H+ + 3-oxooctadecanoyl-CoA + NADPH -> NADP(+) + 3-hydroxyoctadecanoyl-CoA  (cytoplasm)
   Genes: IFA38 [YBR159W]

16. B-hydroxyacyl-CoA dehydratase (trans-octadec-2-enoyl-CoA)
   3-hydroxyoctadecanoyl-CoA <-> H2O + trans-octadec-2-enoyl-CoA  (cytoplasm)
   Genes: PHS1 [YJL097W]

17. trans-2-enoyl-CoA reductase (n-C18:0CoA)
   H+ + NADPH + trans-octadec-2-enoyl-CoA -> stearoyl-CoA + NADP(+)  (cytoplasm)
   Genes: TSC13 [YDL015C]

18. elongase II or III (3-oxoicosanoyl-CoA)
   malonyl-CoA + H+ + stearoyl-CoA -> CO2 + CoA + 3-oxoicosanoyl-CoA  (cytoplasm)
   Genes: ELO2 [YCR034W] or ELO3 [YLR372W]

19. B-ketoacyl-CoA reductase (3-hydroxyicosanoyl-CoA)
   H+ + 3-oxoicosanoyl-CoA + NADPH -> NADP(+) + 3-hydroxyicosanoyl-CoA  (cytoplasm)
   Genes: IFA38 [YBR159W]

20. B-hydroxyacyl-CoA dehydratase (trans-icos-2-enoyl-CoA)
   3-hydroxyicosanoyl-CoA <-> H2O + trans-icos-2-enoyl-CoA  (cytoplasm)
   Genes: PHS1 [YJL097W]

21. trans-2-enoyl-CoA reductase (n-C20:0CoA)
   H+ + NADPH + trans-icos-2-enoyl-CoA -> icosanoyl-CoA + NADP(+)  (cytoplasm)
   Genes: TSC13 [YDL015C]

22. elongase II or III (3-oxodocosanoyl-CoA)
   malonyl-CoA + H+ + icosanoyl-CoA -> CO2 + CoA + 3-oxodocosanoyl-CoA  (cytoplasm)
   Genes: ELO2 [YCR034W] or ELO3 [YLR372W]

23. B-ketoacyl-CoA reductase (3-hydroxydocosanoyl-CoA)
   H+ + 3-oxodocosanoyl-CoA + NADPH -> NADP(+) + 3-hydroxydocosanoyl-CoA  (cytoplasm)
   Genes: IFA38 [YBR159W]

24. B-hydroxyacyl-CoA dehydratase (trans-docos-2-enoyl-CoA)
   3-hydroxydocosanoyl-CoA <-> H2O + trans-docos-2-enoyl-CoA  (cytoplasm)
   Genes: PHS1 [YJL097W]

25. trans-2-enoyl-CoA reductase (n-C22:0CoA)
   H+ + NADPH + trans-docos-2-enoyl-CoA -> docosanoyl-CoA + NADP(+)  (cytoplasm)
   Genes: TSC13 [YDL015C]

26. elongase II or III (3-oxotetracosanoyl-CoA)
   malonyl-CoA + H+ + docosanoyl-CoA -> CO2 + CoA + 3-oxotetracosanoyl-CoA  (cytoplasm)
   Genes: ELO2 [YCR034W] or ELO3 [YLR372W]

27. B-ketoacyl-CoA reductase (3-hydroxytetracosanoyl-CoA)
   H+ + 3-oxotetracosanoyl-CoA + NADPH -> NADP(+) + 3-hydroxytetracosanoyl-CoA  (cytoplasm)
   Genes: IFA38 [YBR159W]
   Note: MetaNetX ID curated (PR #220)

28. B-hydroxyacyl-CoA dehydratase (trans-tetracos-2-enoyl-CoA)
   3-hydroxytetracosanoyl-CoA -> H2O + trans-tetracos-2-enoyl-CoA  (cytoplasm)
   Genes: PHS1 [YJL097W]
   Note: MetaNetX ID curated (PR #220) | rxnDirection curated (PR #227)

29. trans-2-enoyl-CoA reductase (n-C24:0CoA)
   H+ + NADPH + trans-tetracos-2-enoyl-CoA -> tetracosanoyl-CoA + NADP(+)  (cytoplasm)
   Genes: TSC13 [YDL015C]

30. elongase III (3-oxohexacosanoyl-CoA)
   malonyl-CoA + H+ + tetracosanoyl-CoA -> CO2 + CoA + 3-oxohexacosanoyl-CoA  (cytoplasm)
   Genes: ELO3 [YLR372W]

31. B-ketoacyl-CoA reductase ((S)-3-hydroxyhexacosanoyl-CoA)
   H+ + 3-oxohexacosanoyl-CoA + NADPH -> NADP(+) + (S)-3-hydroxyhexacosanoyl-CoA  (cytoplasm)
   Genes: IFA38 [YBR159W]

32. B-hydroxyacyl-CoA dehydratase (trans-hexacos-2-enoyl-CoA)
   (S)-3-hydroxyhexacosanoyl-CoA <-> H2O + trans-hexacos-2-enoyl-CoA  (cytoplasm)
   Genes: PHS1 [YJL097W]

33. trans-2-enoyl-CoA reductase (n-C26:0CoA)
   H+ + NADPH + trans-hexacos-2-enoyl-CoA -> NADP(+) + hexacosanoyl-CoA  (cytoplasm)
   Genes: TSC13 [YDL015C]

34. stearoyl-CoA desaturase (n-C18:0CoA -> n-C18:1CoA), ER membrane
   H+ + stearoyl-CoA + oxygen + NADH -> 2 H2O + NAD + oleoyl-CoA  (cytoplasm)
   Genes: OLE1 [YGL055W]

35. palmitoyl-CoA hydrolase
   H2O + trans-2,cis-9-octadecadienoyl-CoA -> CoA + H+ + (9Z,12Z)-octadecadienoate  (cytoplasm)
   Note: metabolites observed in metabolomics data (PR #156)

Subsystem: Biosynthesis of unsaturated fatty acids